Cardiolipin Biosynthesis CL(20:3(5Z,8Z,11Z)/20:4(5Z,8Z,11Z,14Z)/20:4(5Z,8Z,11Z,14Z)/20:4(8Z,11Z,14Z,17Z)) (SMP0086686, PW087705)

Organism: Caenorhabditis elegans
Category: Metabolite Pathway / Metabolic

Description
Cardiolipin (CL) is an important component of the inner mitochondrial membrane where it constitutes about 20% of the total lipid composition. It is essential for the optimal function of numerous enzymes that are involved in mitochondrial energy metabolism (Wikipedia). Cardiolipin biosynthesis occurs mainly in the mitochondria, but there also exists an alternative synthesis route for CDP-diacylglycerol that takes place in the endoplasmic reticulum. This second route may supplement this pathway. All membrane-localized enzymes are coloured dark green in the image. First, dihydroxyacetone phosphate (or glycerone phosphate) from glycolysis is used by the cytosolic enzyme glycerol-3-phosphate dehydrogenase [NAD(+)] to synthesize sn-glycerol 3-phosphate. Second, the mitochondrial outer membrane enzyme glycerol-3-phosphate acyltransferase esterifies an acyl-group to the sn-1 position of sn-glycerol 3-phosphate to form 1-acyl-sn-glycerol 3-phosphate (lysophosphatidic acid or LPA). Third, the enzyme 1-acyl-sn-glycerol-3-phosphate acyltransferase converts LPA into phosphatidic acid (PA or 1,2-diacyl-sn-glycerol 3-phosphate) by esterifying an acyl-group to the sn-2 position of the glycerol backbone. PA is then transferred to the inner mitochondrial membrane to continue cardiolipin synthesis. Fourth, magnesium-dependent phosphatidate cytidylyltransferase catalyzes the conversion of PA into CDP-diacylglycerol. Fifth, CDP-diacylglycerol--glycerol-3-phosphate 3-phosphatidyltransferase synthesizes phosphatidylglycerophosphate (PGP). Sixth, phosphatidylglycerophosphatase and protein-tyrosine phosphatase dephosphorylates PGP to form phosphatidylglycerol (PG). Last, cardiolipin synthase catalyzes the synthesis of cardiolipin by transferring a phosphatidyl group from a second CDP-diacylglycerol to PG.

Reactions
1. NADH + Dihydroxyacetone phosphate + Hydrogen Ion => NAD + Glycerol 3-phosphate; catalyst: Glycerol-3-phosphate dehydrogenase [NAD(+)], cytoplasmic (gpdh-2)
2. Meadoyl-CoA + Glycerol 3-phosphate => Coenzyme A + LPA(20:3(5Z,8Z,11Z)/0:0); catalyst: Probable glycerol-3-phosphate acyltransferase, mitochondrial (acl-6)
3. Arachidonyl-CoA + LPA(20:3(5Z,8Z,11Z)/0:0) => Coenzyme A + PA(20:3(5Z,8Z,11Z)/20:4(5Z,8Z,11Z,14Z)); catalyst: Putative 1-acyl-sn-glycerol-3-phosphate acyltransferase acl-1 (acl-1)
4. Transport: PA(20:3(5Z,8Z,11Z)/20:4(5Z,8Z,11Z,14Z)) [Mitochondrial Outer Membrane] => PA(20:3(5Z,8Z,11Z)/20:4(5Z,8Z,11Z,14Z)) [Mitochondrial Inner Membrane]
5. PA(20:3(5Z,8Z,11Z)/20:4(5Z,8Z,11Z,14Z)) + Cytidine triphosphate => CDP-DG(20:3(5Z,8Z,11Z)/20:4(5Z,8Z,11Z,14Z)) + Pyrophosphate; catalyst: Phosphatidate cytidylyltransferase (cdgs-1); EC 2.7.7.41
6. CDP-DG(20:3(5Z,8Z,11Z)/20:4(5Z,8Z,11Z,14Z)) + Glycerol 3-phosphate => Cytidine monophosphate + PGP(20:3(5Z,8Z,11Z)/20:4(5Z,8Z,11Z,14Z)); catalyst: CDP-diacylglycerol--glycerol-3-phosphate 3-phosphatidyltransferase (pgs-1); EC 2.7.8.5
7. Water + PGP(20:3(5Z,8Z,11Z)/20:4(5Z,8Z,11Z,14Z)) => PG(20:3(5Z,8Z,11Z)/20:4(5Z,8Z,11Z,14Z)) + Phosphate; catalyst: Uncharacterized protein (F13D11.3)
8. PG(20:3(5Z,8Z,11Z)/20:4(5Z,8Z,11Z,14Z)) + CDP-DG(20:4(5Z,8Z,11Z,14Z)/20:4(8Z,11Z,14Z,17Z)) => Cytidine monophosphate + CL(20:3(5Z,8Z,11Z)/20:4(5Z,8Z,11Z,14Z)/20:4(5Z,8Z,11Z,14Z)/20:4(8Z,11Z,14Z,17Z)); catalyst: Probable cardiolipin synthase (CMP-forming) (crls-1)

Linked pathways
Glycolysis via Dihydroxyacetone phosphate

Proteins
Probable glycerol-3-phosphate dehydrogenase 2 (gpdh-2, P34517); Probable cardiolipin synthase (CMP-forming) (crls-1, O01916); Uncharacterized protein (F13D11.3, Q19388); CDP-diacylglycerol--glycerol-3-phosphate 3-phosphatidyltransferase (pgs-1, Q9BL79); Phosphatidate cytidylyltransferase (cdgs-1, P53439); Putative 1-acyl-sn-glycerol-3-phosphate acyltransferase acl-1 (acl-1, Q93841); Probable glycerol-3-phosphate acyltransferase, mitochondrial (acl-6, Q22949)

Metabolites
Arachidonyl-CoA; CDP-DG(20:3(5Z,8Z,11Z)/20:4(5Z,8Z,11Z,14Z)); CDP-DG(20:4(5Z,8Z,11Z,14Z)/20:4(8Z,11Z,14Z,17Z)); CL(20:3(5Z,8Z,11Z)/20:4(5Z,8Z,11Z,14Z)/20:4(5Z,8Z,11Z,14Z)/20:4(8Z,11Z,14Z,17Z)); Coenzyme A; Cytidine monophosphate; Cytidine triphosphate; Dihydroxyacetone phosphate; Glycerol 3-phosphate; Hydrogen Ion; LPA(20:3(5Z,8Z,11Z)/0:0); Meadoyl-CoA; NAD; NADH; PA(20:3(5Z,8Z,11Z)/20:4(5Z,8Z,11Z,14Z)); PG(20:3(5Z,8Z,11Z)/20:4(5Z,8Z,11Z,14Z)); PGP(20:3(5Z,8Z,11Z)/20:4(5Z,8Z,11Z,14Z)); Phosphate; Pyrophosphate; Water

References
PMID 22409430, PMID 28978773, PMID 26121959, PMID 7906398, PMID 9851916, PMID 24449268